VITAMIN A METABOLISM in an organism or community that the file does not name
Subsystem of reduced_model_WT_P2_Bio143 (LewisLabUCSD/iCHO3K), a genome-scale metabolic model of an organism or community that the file does not name. It holds 14 reactions and 27 genes.

1. NADP-Retinol Dehydrogenase
   NADP+ + all-trans-retinol → H+ + NADPH + all-trans-retinal  (endoplasmic reticulum)
   Genes: Rdh11 or Dhrs9 or Rdh8 or Rdh10 or Rdh12 or Dhrs3

2. RE2651
   all-trans-retinal ⇌ cis-9-retinal  (endoplasmic reticulum)

3. RE1901
   h2o + NAD+ + cis-9-retinal ⇌ 2 H+ + NADH + 9-cis-retinoate  (endoplasmic reticulum)

4. RE2658
   retinoate ⇌ 9-cis-retinoate  (endoplasmic reticulum)

5. Alcohol Dehydrogenase
   NAD+ + all-trans-retinol → H+ + NADH + all-trans-retinal  (endoplasmic reticulum)
   Genes: LOC100762147 or Rdh5 or Adhfe1 or LOC100760372 or LOC100767061 or Adh7 or Adh5 or LOC100767633

6. 13-cis-retinoic acid isomerase
   retinoate ⇌ 13-cis-retinoate  (cytosol)
   Genes: LOC100766772 or Gstp1

7. RE1903
   h2o + NAD+ + cis-13-retinal ⇌ 2 H+ + NADH + 13-cis-retinoate  (endoplasmic reticulum)

8. RE3050
   h2o + NAD+ + cis-13-retinal ⇌ 2 H+ + NADH + retinoate  (endoplasmic reticulum)

9. HMR_6701
   o2 + H+ + NADPH + retinoate → h2o + NADP+ + 4 hydroxy retinoic acid  (endoplasmic reticulum)
   Genes: LOC100755549

10. Glucuronosyltransferase
   udp-d-glucuronate + 4 hydroxy retinoic acid → H+ + udp c9h11n2o12p2 + rac-4-hydroxy-4-o-(beta-d-glucuronide)-all-trans-retinoate  (endoplasmic reticulum)
   Genes: LOC100762673 or LOC100751325 or LOC100755423 or LOC100763538 or LOC100762963 or LOC100763430

11. Lecithin retinol acyltransferase (11-cis)
   phosphatidylcholine + 11-cis-retinol → lysophosphatidylcholine + fatty acid 11-cis-retinol  (cytosol)
   Genes: Lrat or Awat2 or Dgat1

12. retinyl ester hydrolase (11-cis)
   h2o + fatty acid 11-cis-retinol → H+ + r total 2 position + 11-cis-retinol  (cytosol)
   Genes: Rpe65

13. Lecithin retinol acyltransferase (9-cis)
   phosphatidylcholine + 9-cis-retinol → lysophosphatidylcholine + fatty acid 9-cis-retinol  (cytosol)
   Genes: Awat2 or Dgat1

14. retinyl ester hydrolase (9-cis)
   h2o + fatty acid 9-cis-retinol → H+ + r total 2 position + 9-cis-retinol  (cytosol)
   Genes: Rpe65

Genes: Rdh11, Dhrs9, Rdh8, Rdh10, Rdh12, Dhrs3, LOC100762147, Rdh5, Adhfe1, LOC100760372, LOC100767061, Adh7, Adh5, LOC100767633, LOC100755549, LOC100762673, LOC100751325, LOC100755423, LOC100763538, LOC100762963, LOC100763430, Lrat, Awat2, Dgat1, LOC100766772, Gstp1, Rpe65